Lactobacillus sharpeae JCM 1186 = DSM 20505 (Tjmoutinho/Lactobacillus): Naphthalene degradation
Organism: Lacticaseibacillus sharpeae JCM 1186 = DSM 20505
7 reactions and 4 genes.
The model file names no subsystems; reactions are grouped by the subsystem or pathway that their identifiers have in BiGG, VMH, KEGG or MetaCyc, so a group may be only a fragment of its pathway.

1. rxn04723, EC 1.2.1.-
   H2O + NAD + 3-Methylsalicylaldehyde <=> NADH + 2 H+ + 3-Methylsalicylate  (cytosol)
   Genes: 1291052_._4_._peg_._1949

2. (2-naphthyl)methanol:NAD+ oxidoreductase, EC 1.1.1.1
   NAD + (2-Naphthyl)methanol <=> NADH + H+ + 2-Naphthaldehyde  (cytosol)
   Genes: 1291052_._4_._peg_._1622 or 1291052_._4_._peg_._1623 or 1291052_._4_._peg_._79

3. rxn04737, EC 1.2.1.-
   H2O + NAD + 2-Naphthaldehyde <=> NADH + 2 H+ + 2-Naphthoic acid  (cytosol)
   Genes: 1291052_._4_._peg_._1949

4. salicylaldehyde:NAD+ oxidoreductase, EC 1.2.1.-, 1.2.1.65
   H2O + NAD + Salicylaldehyde <=> NADH + 2 H+ + SALC  (cytosol)
   Genes: 1291052_._4_._peg_._1949

5. 1-hydroxymethylnaphthalene:NAD+ oxidoreductase, EC 1.1.1.1
   NAD + 1-Naphthalenemethanol <=> NADH + H+ + 1-Naphthaldehyde  (cytosol)
   Genes: 1291052_._4_._peg_._1622 or 1291052_._4_._peg_._1623 or 1291052_._4_._peg_._79

6. rxn04727, EC 1.2.1.-
   H2O + NAD + 1-Naphthaldehyde <=> NADH + 2 H+ + 1-Naphthoic acid  (cytosol)
   Genes: 1291052_._4_._peg_._1949

7. rxn04744, EC 1.2.1.-
   H2O + NAD + 4-Hydroxymethylsalicylaldehyde <=> NADH + 2 H+ + 4-Hydroxymethylsalicylate  (cytosol)
   Genes: 1291052_._4_._peg_._1949